One subsystem of 1316412.3 (emmamglass/PATHGENN), a genome-scale metabolic model of Streptococcus sp. HSISS3: 4 reactions and 5 genes.
The model file names no subsystems; reactions are grouped by the subsystem or pathway that their identifiers have in BiGG, VMH, KEGG or MetaCyc, so a group may be only a fragment of its pathway.
The model names genes by KEGG entries, such as stj:SALIVA_0507. These are probably homologs, not this organism's own genes.

reaction | equation | compartment | EC | gene rule | PMID
ATP:carbamate phosphotransferase | Carbamate + ATP <-> ADP + Carbamoylphosphate | cytosol | 2.7.2.2 | haxi:HAALTHF_04080n or stj:SALIVA_0507 or stj:SALIVA_0508 | -
ethylnitronate:oxygen 2-oxidoreductase (nitrite-forming) | Ethylnitronate + FMNH2 + O2 + H+ <-> Nitrite + H2O + FMN + Acetaldehyde | cytosol | 1.13.12.16 | abut:Ami103574_14870 | -
ammonium-hydroxide:NADP+ oxidoreductase | 3 NADH + 4 H+ + Nitrite -> NH4OH + H2O + 3 NAD | cytosol | 1.7.1.4 | cck:Ccar_17920 | -
Nitrite Reductase (Nad(P)H) | 2 H2O + 3 NADP + NH3 -> 3 NADPH + 4 H+ + Nitrite | cytosol | 1.7.1.4 | - | -

Subsystem: Nitrogen metabolism